Cardiolipin Biosynthesis CL(14:0/20:3(8Z,11Z,14Z)/20:4(5Z,8Z,11Z,14Z)/20:5(5Z,8Z,11Z,14Z,17Z)) (SMP0083343, PW084361)

Organism: Caenorhabditis elegans
Category: Metabolic

Reactions and transport
1. NADH + Dihydroxyacetone phosphate + Hydrogen Ion => NAD + Glycerol 3-phosphate; catalyst: Glycerol-3-phosphate dehydrogenase [NAD(+)], cytoplasmic (gpdh-2)
2. Tetradecanoyl-CoA + Glycerol 3-phosphate => Coenzyme A + LPA(14:0/0:0); catalyst: Probable glycerol-3-phosphate acyltransferase, mitochondrial (acl-6)
3. Dihomo-gamma-Linolenoyl-CoA + LPA(14:0/0:0) => Coenzyme A + PA(14:0/20:3(8Z,11Z,14Z)); catalyst: Putative 1-acyl-sn-glycerol-3-phosphate acyltransferase acl-1 (acl-1)
4. Transport: PA(14:0/20:3(8Z,11Z,14Z)) [Mitochondrial Outer Membrane] => PA(14:0/20:3(8Z,11Z,14Z)) [Mitochondrial Inner Membrane]
5. Cytidine triphosphate + PA(14:0/20:3(8Z,11Z,14Z)) => CDP-DG(14:0/20:3(8Z,11Z,14Z)) + Pyrophosphate; catalyst: Phosphatidate cytidylyltransferase (cdgs-1); EC 2.7.7.41
6. CDP-DG(14:0/20:3(8Z,11Z,14Z)) + Glycerol 3-phosphate => Cytidine monophosphate + PGP(14:0/20:3(8Z,11Z,14Z)); catalyst: CDP-diacylglycerol--glycerol-3-phosphate 3-phosphatidyltransferase (pgs-1); EC 2.7.8.5
7. Water + PGP(14:0/20:3(8Z,11Z,14Z)) => PG(14:0/20:3(8Z,11Z,14Z)) + Phosphate; catalyst: Uncharacterized protein (F13D11.3)
8. PG(14:0/20:3(8Z,11Z,14Z)) + CDP-DG(20:4(5Z,8Z,11Z,14Z)/20:5(5Z,8Z,11Z,14Z,17Z)) => Cytidine monophosphate + CL(14:0/20:3(8Z,11Z,14Z)/20:4(5Z,8Z,11Z,14Z)/20:5(5Z,8Z,11Z,14Z,17Z)); catalyst: Probable cardiolipin synthase (CMP-forming) (crls-1)

Linked pathways
Glycolysis via Dihydroxyacetone phosphate

Proteins
Probable glycerol-3-phosphate dehydrogenase 2 (gpdh-2, P34517); Probable cardiolipin synthase (CMP-forming) (crls-1, O01916); Uncharacterized protein (F13D11.3, Q19388); CDP-diacylglycerol--glycerol-3-phosphate 3-phosphatidyltransferase (pgs-1, Q9BL79); Phosphatidate cytidylyltransferase (cdgs-1, P53439); Putative 1-acyl-sn-glycerol-3-phosphate acyltransferase acl-1 (acl-1, Q93841); Probable glycerol-3-phosphate acyltransferase, mitochondrial (acl-6, Q22949)

Metabolites
CDP-DG(14:0/20:3(8Z,11Z,14Z)); CDP-DG(20:4(5Z,8Z,11Z,14Z)/20:5(5Z,8Z,11Z,14Z,17Z)); CL(14:0/20:3(8Z,11Z,14Z)/20:4(5Z,8Z,11Z,14Z)/20:5(5Z,8Z,11Z,14Z,17Z)); Coenzyme A; Cytidine monophosphate; Cytidine triphosphate; Dihomo-gamma-Linolenoyl-CoA; Dihydroxyacetone phosphate; Glycerol 3-phosphate; Hydrogen Ion; LPA(14:0/0:0); NAD; NADH; PA(14:0/20:3(8Z,11Z,14Z)); PG(14:0/20:3(8Z,11Z,14Z)); PGP(14:0/20:3(8Z,11Z,14Z)); Phosphate; Pyrophosphate; Tetradecanoyl-CoA; Water

Description
Cardiolipin (CL) is an important component of the inner mitochondrial membrane where it constitutes about 20% of the total lipid composition. It is essential for the optimal function of numerous enzymes that are involved in mitochondrial energy metabolism (Wikipedia). Cardiolipin biosynthesis occurs mainly in the mitochondria, but there also exists an alternative synthesis route for CDP-diacylglycerol that takes place in the endoplasmic reticulum. This second route may supplement this pathway. All membrane-localized enzymes are coloured dark green in the image. First, dihydroxyacetone phosphate (or glycerone phosphate) from glycolysis is used by the cytosolic enzyme glycerol-3-phosphate dehydrogenase [NAD(+)] to synthesize sn-glycerol 3-phosphate. Second, the mitochondrial outer membrane enzyme glycerol-3-phosphate acyltransferase esterifies an acyl-group to the sn-1 position of sn-glycerol 3-phosphate to form 1-acyl-sn-glycerol 3-phosphate (lysophosphatidic acid or LPA). Third, the enzyme 1-acyl-sn-glycerol-3-phosphate acyltransferase converts LPA into phosphatidic acid (PA or 1,2-diacyl-sn-glycerol 3-phosphate) by esterifying an acyl-group to the sn-2 position of the glycerol backbone. PA is then transferred to the inner mitochondrial membrane to continue cardiolipin synthesis. Fourth, magnesium-dependent phosphatidate cytidylyltransferase catalyzes the conversion of PA into CDP-diacylglycerol. Fifth, CDP-diacylglycerol--glycerol-3-phosphate 3-phosphatidyltransferase synthesizes phosphatidylglycerophosphate (PGP). Sixth, phosphatidylglycerophosphatase and protein-tyrosine phosphatase dephosphorylates PGP to form phosphatidylglycerol (PG). Last, cardiolipin synthase catalyzes the synthesis of cardiolipin by transferring a phosphatidyl group from a second CDP-diacylglycerol to PG.